. (ModelSEED/MicrobiomeNotebooks): Lipopolysaccharide biosynthesis
Organism: Burkholderiales bacterium
20 reactions and 19 genes.
The model file names no subsystems; reactions are grouped by the subsystem or pathway that their identifiers have in BiGG, VMH, KEGG or MetaCyc, so a group may be only a fragment of its pathway.

1. phosphoenolpyruvate:D-arabinose-5-phosphate C-(1-carboxyvinyl)transferase (phosphate-hydrolysing, 2-carboxy-2-oxoethyl-forming) (rxn02331_c0), EC 2.5.1.55, 4.1.2.16
   H2O + Phosphoenolpyruvate + D-Arabinose5-phosphate → Phosphate + 3-Deoxy-D-manno-octulosonate8-phosphate  (cytosol)
   Genes: NBHDLB_04125

2. 3-Deoxy-D-manno-octulosonate-8-phosphate 8-phosphohydrolase (rxn02404_c0), EC 3.1.3.45
   H2O + 3-Deoxy-D-manno-octulosonate8-phosphate → Phosphate + KDO  (cytosol)
   Genes: NBHDLB_00640

3. CTP:3-deoxy-D-manno-octulosonate cytidylyltransferase (rxn02405_c0), EC 2.7.7.38
   CTP + KDO → PPi + H+ + CMP-KDO  (cytosol)
   Genes: NBHDLB_02830

4. CMP-3-deoxy-D-manno-oct-2-ulosonate:(KDO)-lipid IVA 3-deoxy-D-manno-oct-2-ulosonate transferase (rxn03439_c0), EC 2.4.99.13
   CMP-KDO + KDO-lipid IV(A) ⇌ CMP + H+ + kdo2-lipid iva  (cytosol)
   Genes: NBHDLB_00825

5. Endotoxin Synthesis (lauroyl transferase) (rxn06865_c0), EC 2.3.1.-, 2.3.1.241
   kdo2-lipid iva + Dodecanoyl-ACP → Lauroyl-KDO2-lipid IV(A) + ACP  (cytosol)
   Genes: NBHDLB_00485 or NBHDLB_00485

6. CMP-3-deoxy-D-manno-oct-2-ulosonate:lipid IVA 3-deoxy-D-manno-oct-2-ulosonate transferase (rxn03182_c0), EC 2.4.99.12
   CMP-KDO + Lipid IV(A) ⇌ CMP + H+ + KDO-lipid IV(A)  (cytosol)
   Genes: NBHDLB_00825

7. D-glycero-beta-D-manno-heptose-7-phosphate aldose-ketose-isomerase (rxn03917_c0), EC 5.3.1.28
   Sedoheptulose7-phosphate ⇌ D-Glycero-D-manno-heptose7-phosphate  (cytosol)
   Genes: NBHDLB_08775

8. ATP:D-glycero-beta-D-manno-heptose 7-phosphate 1-phosphotransferase (rxn03918_c0), EC 2.7.1.167
   ATP + D-Glycero-D-manno-heptose7-phosphate → ADP + H+ + D-Glycero-D-manno-heptose1-7-bisphosphate  (cytosol)
   Genes: NBHDLB_00810 or NBHDLB_00795 or NBHDLB_00810 or NBHDLB_00795 or NBHDLB_00810

9. D-glycero-beta-D-manno-heptose 1,7-bisphosphate 7-phosphohydrolase (rxn03919_c0), EC 3.1.3.82
   H2O + D-Glycero-D-manno-heptose1-7-bisphosphate → Phosphate + D-Glycero-D-manno-heptose1-phosphate  (cytosol)
   Genes: NBHDLB_00800

10. ATP:D-glycero-beta-D-manno-heptose 1-phosphate adenylyltransferase (rxn03916_c0), EC 2.7.7.70
   ATP + D-Glycero-D-manno-heptose1-phosphate → PPi + ADP-D-glycero-D-manno-heptose  (cytosol)
   Genes: NBHDLB_00810 or NBHDLB_00795 or NBHDLB_00810 or NBHDLB_00795 or NBHDLB_00810

11. ADP-D-glycero-D-manno-heptose 6-epimerase (rxn03511_c0), EC 5.1.3.20
   ADP-D-glycero-D-manno-heptose ⇌ ADP-L-glycero-D-manno-heptose  (cytosol)
   Genes: NBHDLB_00805

12. (R)-3-Hydroxytetradecanoly-[acyl-carrier-protein]:UDP-N-acetyl-glucosamine 3-O-(3-hydroxytetradecanoyl)transferase (rxn06729_c0), EC 2.3.1.129
   UDP-N-acetylglucosamine + H+ + HMA → UDP-3-O-(beta-hydroxymyristoyl)-N-acetylglucosamine + ACP  (cytosol)
   Genes: NBHDLB_03310 and NBHDLB_08100

13. UDP-3-O-[(3R)-3-hydroxymyristoyl]-N-acetylglucosamine amidohydrolase (rxn03146_c0), EC 3.5.1.108
   H2O + UDP-3-O-(beta-hydroxymyristoyl)-N-acetylglucosamine ⇌ Acetate + UDP-3-O-(beta-hydroxymyristoyl)-D-glucosamine  (cytosol)
   Genes: NBHDLB_01520

14. (3R)-3-hydroxymyristoyl-[acyl-carrier protein]:UDP-3-O-[(3R)-3-hydroxymyristoyl]-alpha-D-glucosamine N-acetyltransferase (rxn06723_c0), EC 2.3.1.191
   UDP-3-O-(beta-hydroxymyristoyl)-D-glucosamine + HMA → UDP-2,3-bis(3-hydroxytetradecanoyl)glucosamine + ACP  (cytosol)
   Genes: NBHDLB_03300

15. UDP-2,3-bis(3-hydroxytetradecanoyl)glucosamine:2,3-bis-(3-hydroxytetradecanoyl)-alpha-D-glucosaminyl-1-phosphate 2,3-bis(3-hydroxytetradecanoyl)-glucosaminyltransferase (rxn03159_c0), EC 2.4.1.182
   UDP-2,3-bis(3-hydroxytetradecanoyl)glucosamine + Lipid X ⇌ UDP + Lipid A disaccharide  (cytosol)
   Genes: NBHDLB_03315

16. ATP:2,3,2',3'-tetrakis(3-hydroxytetradecanoyl)-D-glucosaminyl-beta-D-1,6-glucosaminyl-alpha-phosphate 4-O'-phosphotransferase (rxn03181_c0), EC 2.7.1.130
   ATP + Lipid A disaccharide → ADP + H+ + Lipid IV(A)  (cytosol)
   Genes: NBHDLB_02840

17. UDP-2,3-bis[(3R)-3-hydroxymyristoyl]-alpha-D-glucosamine 2,3-bis[(3R)-3-hydroxymyristoyl]-beta-D-glucosaminyl 1-phosphate phosphohydrolase (rxn03130_c0), EC 3.6.1.54
   H2O + UDP-2,3-bis(3-hydroxytetradecanoyl)glucosamine → 2 H+ + UMP + Lipid X  (cytosol)
   Genes: NBHDLB_08505

18. GTP:D-glycero-alpha-D-manno-heptose 1-phosphate guanylyltransferase (rxn16614_c0), EC 2.7.7.71
   GTP + 1-O-phosphonato-D-glycero-alpha-D-manno-heptopyranose ⇌ PPi + GDP-D-alpha-D-heptose  (cytosol)
   Genes: NBHDLB_06655

19. D-glycero-alpha-D-manno-heptose 7-phosphate aldose-ketose-isomerase (rxn16611_c0), EC 5.3.1.28
   Sedoheptulose7-phosphate ⇌ (5R)-5-[(1R)-1-hydroxy-2-(phosphonatooxy)ethyl]-alpha-D-lyxopyranose  (cytosol)
   Genes: NBHDLB_08775

20. ATP:D-glycero-alpha-D-manno-heptose 7-phosphate 1-phosphotransferase (rxn16612_c0), EC 2.7.1.168
   ATP + (5R)-5-[(1R)-1-hydroxy-2-(phosphonatooxy)ethyl]-alpha-D-lyxopyranose ⇌ ADP + H+ + (5R)-5-[(1R)-1-hydroxy-2-(phosphonatooxy)ethyl]-1-O-phosphonato-alpha-D-lyxopyranose  (cytosol)
   Genes: NBHDLB_06670

Genes: NBHDLB_02840, NBHDLB_04125, NBHDLB_00810, NBHDLB_00795, NBHDLB_00640, NBHDLB_00800, NBHDLB_03315, NBHDLB_03300, NBHDLB_08775, NBHDLB_01520, NBHDLB_02830, NBHDLB_00485, NBHDLB_00825, NBHDLB_03310, NBHDLB_08100, NBHDLB_08505, NBHDLB_00805, NBHDLB_06655, NBHDLB_06670